A KEGG organism pathway
Organism: Chlamydia trachomatis E/150 (Prokaryotes > Bacteria > Chlamydiota > Chlamydia)
Genes are placed on KEGG's reference pathway by orthology. The organism may not use every step.

## Reactions
- UDP-N-acetyl-alpha-D-glucosamine => UDP-N-acetyl-3-(1-carboxyvinyl)-D-glucosamine. Phosphoenolpyruvate + UDP-N-acetyl-alpha-D-glucosamine <=> UDP-N-acetyl-3-(1-carboxyvinyl)-D-glucosamine + Orthophosphate (R00660, EC 2.5.1.7). Catalysed by UDP-N-acetylglucosamine 1-carboxyvinyltransferase: E150_02405.
- UDP-N-acetyl-3-(1-carboxyvinyl)-D-glucosamine => UDP-N-acetylmuramate. UDP-N-acetylmuramate + NAD+ <=> UDP-N-acetyl-3-(1-carboxyvinyl)-D-glucosamine + NADH + H+ (R03191, EC 1.3.1.98). Catalysed by UDP-N-acetylmuramate dehydrogenase: murB (E150_04455).
- UDP-N-acetylmuramoyl-L-alanine => UDP-N-acetylmuramoyl-L-alanyl-D-glutamate. ATP + UDP-N-acetylmuramoyl-L-alanine + D-Glutamate <=> ADP + Orthophosphate + UDP-N-acetylmuramoyl-L-alanyl-D-glutamate (R02783, EC 6.3.2.9). Catalysed by UDP-N-acetylmuramoylalanine--D-glutamate ligase: murD (E150_04045).
- UDP-N-acetylmuramoyl-L-alanyl-gamma-D-glutamyl-L-lysine + D-Alanyl-D-alanine => UDPMurNAc(oyl-L-Ala-D-gamma-Glu-L-Lys-D-Ala-D-Ala). ATP + UDP-N-acetylmuramoyl-L-alanyl-gamma-D-glutamyl-L-lysine + D-Alanyl-D-alanine <=> ADP + Orthophosphate + UDPMurNAc(oyl-L-Ala-D-gamma-Glu-L-Lys-D-Ala-D-Ala) (R04573, EC 6.3.2.10). Catalysed by UDP-N-acetylmuramoyl-tripeptide--D-alanyl-D-alanine ligase: E150_04035.
- UDPMurNAc(oyl-L-Ala-D-gamma-Glu-L-Lys-D-Ala-D-Ala) + di-trans,poly-cis-Undecaprenyl phosphate => MurAc(oyl-L-Ala-D-gamma-Glu-L-Lys-D-Ala-D-Ala)-diphospho-undecaprenol. UDPMurNAc(oyl-L-Ala-D-gamma-Glu-L-Lys-D-Ala-D-Ala) + di-trans,poly-cis-Undecaprenyl phosphate <=> UMP + MurAc(oyl-L-Ala-D-gamma-Glu-L-Lys-D-Ala-D-Ala)-diphospho-undecaprenol (R05629, EC 2.7.8.13). Catalysed by phospho-N-acetylmuramoyl-pentapeptide-transferase: mraY (E150_04040).
- MurAc(oyl-L-Ala-D-gamma-Glu-L-Lys-D-Ala-D-Ala)-diphospho-undecaprenol => Undecaprenyl-diphospho-N-acetylmuramoyl-(N-acetylglucosamine)-L-alanyl-gamma-D-glutamyl-L-lysyl-D-alanyl-D-alanine. MurAc(oyl-L-Ala-D-gamma-Glu-L-Lys-D-Ala-D-Ala)-diphospho-undecaprenol + UDP-N-acetyl-alpha-D-glucosamine <=> Undecaprenyl-diphospho-N-acetylmuramoyl-(N-acetylglucosamine)-L-alanyl-gamma-D-glutamyl-L-lysyl-D-alanyl-D-alanine + UDP (R05662, EC 2.4.1.227). Catalysed by UDP-N-acetylglucosamine--N-acetylmuramyl-(pentapeptide) pyrophosphoryl-undecaprenol N-acetylglucosamine transferase: murG (E150_04060).
- UDP-N-acetylmuramoyl-L-alanyl-D-glutamate => UDP-N-acetylmuramoyl-L-alanyl-gamma-D-glutamyl-meso-2,6-diaminopimelate. ATP + UDP-N-acetylmuramoyl-L-alanyl-D-glutamate + meso-2,6-Diaminoheptanedioate <=> ADP + Orthophosphate + UDP-N-acetylmuramoyl-L-alanyl-gamma-D-glutamyl-meso-2,6-diaminopimelate (R02788, EC 6.3.2.13). Catalysed by UDP-N-acetylmuramoyl-L-alanyl-D-glutamate--2,6-diaminopimelate ligase: murE (E150_01400).
- UDP-N-acetylmuramoyl-L-alanyl-gamma-D-glutamyl-meso-2,6-diaminopimelate + D-Alanyl-D-alanine => UDP-N-acetylmuramoyl-L-alanyl-D-glutamyl-6-carboxy-L-lysyl-D-alanyl-D-alanine. ATP + UDP-N-acetylmuramoyl-L-alanyl-gamma-D-glutamyl-meso-2,6-diaminopimelate + D-Alanyl-D-alanine <=> ADP + Orthophosphate + UDP-N-acetylmuramoyl-L-alanyl-D-glutamyl-6-carboxy-L-lysyl-D-alanyl-D-alanine (R04617, EC 6.3.2.10). Catalysed by UDP-N-acetylmuramoyl-tripeptide--D-alanyl-D-alanine ligase: E150_04035.
- UDP-N-acetylmuramoyl-L-alanyl-D-glutamyl-6-carboxy-L-lysyl-D-alanyl-D-alanine + di-trans,poly-cis-Undecaprenyl phosphate => Undecaprenyl-diphospho-N-acetylmuramoyl-L-alanyl-D-glutamyl-meso-2,6-diaminopimeloyl-D-alanyl-D-alanine. UDP-N-acetylmuramoyl-L-alanyl-D-glutamyl-6-carboxy-L-lysyl-D-alanyl-D-alanine + di-trans,poly-cis-Undecaprenyl phosphate <=> UMP + Undecaprenyl-diphospho-N-acetylmuramoyl-L-alanyl-D-glutamyl-meso-2,6-diaminopimeloyl-D-alanyl-D-alanine (R05630, EC 2.7.8.13). Catalysed by phospho-N-acetylmuramoyl-pentapeptide-transferase: mraY.
- Undecaprenyl-diphospho-N-acetylmuramoyl-L-alanyl-D-glutamyl-meso-2,6-diaminopimeloyl-D-alanyl-D-alanine => Undecaprenyl-diphospho-N-acetylmuramoyl-(N-acetylglucosamine)-L-alanyl-D-glutamyl-meso-2,6-diaminopimeloyl-D-alanyl-D-alanine. Undecaprenyl-diphospho-N-acetylmuramoyl-L-alanyl-D-glutamyl-meso-2,6-diaminopimeloyl-D-alanyl-D-alanine + UDP-N-acetyl-alpha-D-glucosamine <=> Undecaprenyl-diphospho-N-acetylmuramoyl-(N-acetylglucosamine)-L-alanyl-D-glutamyl-meso-2,6-diaminopimeloyl-D-alanyl-D-alanine + UDP (R05032, EC 2.4.1.227). Catalysed by UDP-N-acetylglucosamine--N-acetylmuramyl-(pentapeptide) pyrophosphoryl-undecaprenol N-acetylglucosamine transferase: murG.
- UDP-N-acetyl-3-(1-carboxyvinyl)-D-glucosamine => UDP-N-acetylmuramate. UDP-N-acetylmuramate + NADP+ <=> UDP-N-acetyl-3-(1-carboxyvinyl)-D-glucosamine + NADPH + H+ (R03192, EC 1.3.1.98). Catalysed by UDP-N-acetylmuramate dehydrogenase: murB.
- D-Alanine <=> D-Alanyl-D-alanine. ATP + 2 D-Alanine <=> ADP + Orthophosphate + D-Alanyl-D-alanine (R01150, EC 6.3.2.4). Catalysed by D-alanine-D-alanine ligase: E150_04065.
- trans,trans-Farnesyl diphosphate => di-trans,poly-cis-Undecaprenyl diphosphate. trans,trans-Farnesyl diphosphate + 8 Isopentenyl diphosphate <=> di-trans,poly-cis-Undecaprenyl diphosphate + 8 Diphosphate (R06447, EC 2.5.1.31). Catalysed by undecaprenyl diphosphate synthase: E150_02375.

## Other genes on the map
- E150_01405: penicillin-binding protein [K03587; EC 3.4.16.4]
- E150_02910: D-alanyl-D-alanine carboxypeptidase [K07258; EC 3.4.16.4]

Name of this pathway: Peptidoglycan biosynthesis - Chlamydia trachomatis E/150
KEGG pathway ctk00550
Class: Metabolism > Glycan biosynthesis and metabolism
